Carbon fixation in photosynthetic organisms - Yersinia pseudotuberculosis PB1/+ (serotype 1B)
KEGG pathway ypb00710
Organism: Yersinia pseudotuberculosis PB1/+ (serotype 1B) (Prokaryotes > Bacteria > Enterobacteria > Yersinia)
The steps and any description are KEGG's general ones. This genome's genes are matched to them by orthology.
Class: Metabolism > Energy metabolism

CAM (Crassulacean acid metabolism), dark (module M00168, complete in this genome):
1) Phosphoenolpyruvate + CO2 => Oxaloacetate. Orthophosphate + Oxaloacetate <=> H2O + Phosphoenolpyruvate + CO2 (R00345, EC 4.1.1.31). Catalysed by phosphoenolpyruvate carboxylase: YPTS_0113.
2) Oxaloacetate => (S)-Malate. (S)-Malate + NAD+ <=> Oxaloacetate + NADH + H+ (R00342, EC 1.1.1.37). Catalysed by malate dehydrogenase: YPTS_0490.

Reductive pentose phosphate cycle (Calvin cycle) (module M00165, partly present):
1) CO2 + D-Ribulose 1,5-bisphosphate => 3-Phospho-D-glycerate. Reaction R00024. No gene is listed for this step.
2) 3-Phospho-D-glycerate => 3-Phospho-D-glyceroyl phosphate. ATP + 3-Phospho-D-glycerate <=> ADP + 3-Phospho-D-glyceroyl phosphate (R01512, EC 2.7.2.3). Catalysed by phosphoglycerate kinase: YPTS_3328.
3) 3-Phospho-D-glyceroyl phosphate => D-Glyceraldehyde 3-phosphate. D-Glyceraldehyde 3-phosphate + Orthophosphate + NAD+ <=> 3-Phospho-D-glyceroyl phosphate + NADH + H+ (R01061, EC 1.2.1.12). Catalysed by glyceraldehyde 3-phosphate dehydrogenase (phosphorylating): YPTS_2146.
4) D-Glyceraldehyde 3-phosphate <=> Glycerone phosphate (R01015, EC 5.3.1.1). Catalysed by triosephosphate isomerase (TIM): YPTS_0085.
5) D-Glyceraldehyde 3-phosphate + Glycerone phosphate => D-Fructose 1,6-bisphosphate. D-Fructose 1,6-bisphosphate <=> Glycerone phosphate + D-Glyceraldehyde 3-phosphate (R01068, EC 4.1.2.13). Catalysed by fructose-bisphosphate aldolase, class II: YPTS_3327, YPTS_4002.
6) D-Fructose 1,6-bisphosphate => D-Fructose 6-phosphate. D-Fructose 1,6-bisphosphate + H2O <=> D-Fructose 6-phosphate + Orthophosphate (R00762, EC 3.1.3.11). Catalysed by fructose-1,6-bisphosphatase II: YPTS_0089; fructose-1,6-bisphosphatase I: YPTS_0486.
7) D-Fructose 6-phosphate + D-Glyceraldehyde 3-phosphate <=> D-Erythrose 4-phosphate + D-Xylulose 5-phosphate (R01067, EC 2.2.1.1). Catalysed by transketolase: YPTS_0851, YPTS_0852, YPTS_3330.
8) D-Erythrose 4-phosphate + Glycerone phosphate => Sedoheptulose 1,7-bisphosphate. Sedoheptulose 1,7-bisphosphate <=> Glycerone phosphate + D-Erythrose 4-phosphate (R01829, EC 4.1.2.13). Catalysed by fructose-bisphosphate aldolase, class II: YPTS_3327, YPTS_4002.
9) From the product of step 7: D-Erythrose 4-phosphate + D-Fructose 6-phosphate => Sedoheptulose 7-phosphate + D-Glyceraldehyde 3-phosphate. Sedoheptulose 7-phosphate + D-Glyceraldehyde 3-phosphate <=> D-Erythrose 4-phosphate + D-Fructose 6-phosphate (R08575, EC 2.2.1.2). Catalysed by transaldolase: YPTS_0630.
10) From the product of step 8: Sedoheptulose 1,7-bisphosphate => Sedoheptulose 7-phosphate. Reaction R01845. No gene is listed for this step.
11) Sedoheptulose 7-phosphate + D-Glyceraldehyde 3-phosphate <=> D-Ribose 5-phosphate + D-Xylulose 5-phosphate (R01641, EC 2.2.1.1). Catalysed by transketolase: YPTS_0851, YPTS_0852, YPTS_3330.
12) D-Ribose 5-phosphate <=> D-Ribulose 5-phosphate (R01056, EC 5.3.1.6). Catalysed by ribose 5-phosphate isomerase A: YPTS_3322; ribose 5-phosphate isomerase B: YPTS_0813.
13) From the product of step 11: D-Xylulose 5-phosphate => D-Ribulose 5-phosphate. D-Ribulose 5-phosphate <=> D-Xylulose 5-phosphate (R01529, EC 5.1.3.1). Catalysed by ribulose-phosphate 3-epimerase: YPTS_3941.
14) D-Ribulose 5-phosphate => D-Ribulose 1,5-bisphosphate. ATP + D-Ribulose 5-phosphate <=> ADP + D-Ribulose 1,5-bisphosphate (R01523, EC 2.7.1.19). Catalysed by phosphoribulokinase: YPTS_3918.

Further reactions:
* Oxaloacetate => Phosphoenolpyruvate. ATP + Oxaloacetate <=> ADP + Phosphoenolpyruvate + CO2 (R00341, EC 4.1.1.49). Catalysed by phosphoenolpyruvate carboxykinase (ATP): YPTS_3958.
* (S)-Malate <=> Pyruvate + CO2. (S)-Malate + NADP+ <=> Pyruvate + CO2 + NADPH + H+ (R00216, EC 1.1.1.40). Catalysed by malate dehydrogenase (oxaloacetate-decarboxylating)(NADP+): YPTS_2859.

Modules complete in this genome:
* CAM (Crassulacean acid metabolism), dark (M00168)
